One subsystem of GCA_030284685.1 (dienerlab/2026_strain_course), a genome-scale metabolic model of an organism or community that the file does not name: 4 reactions and 1 gene.

reaction | equation | compartment | EC | gene rule | PMID
CDP-choline:1,2-diacyl-sn-glycerol cholinephosphotransferase | CDPcholine + 1,2-Diacyl-sn-glycerol -> H+ + CMP + Lecithin | cytosol | 2.7.8.2 | JASUZV010000011_1_22 | -
CDP-choline:1-alkyl-2-acetylglycerol cholinephosphotransferase | CDPcholine + 1-Alkyl-2-acetyl-sn-glycerol <-> H+ + CMP + 2-Acetyl-1-alkyl-sn-glycero-3-phosphocholine | cytosol | 2.7.8.2 | JASUZV010000011_1_22 | -
CMP-N-trimethyl-2-aminoethylphosphonate:1,2-diacylglycerol cholinephosphotransferase | 1,2-Diacyl-sn-glycerol + CMP-2-trimethylaminoethylphosphonate <-> H+ + CMP + Diacylglyceryl-2-trimethylaminoethylphosphonate | cytosol | 2.7.8.2 | JASUZV010000011_1_22 | -
rxn07266 | CDPcholine + 1-Alkyl-2-acylglycerol <-> H+ + CMP + 1-Radyl-2-acyl-sn-glycero-3-phosphocholine | cytosol | 2.7.8.2 | JASUZV010000011_1_22 | -

Subsystem: choline biosynthesis III